Porphyrin and chlorophyll metabolism in Massilia putida
Subsystem of KBase model GCF_001941825.1, a genome-scale metabolic model of Massilia putida. It holds 36 reactions and 27 genes.
The model file names no subsystems; reactions are grouped by the subsystem or pathway that their identifiers have in BiGG, VMH, KEGG or MetaCyc, so a group may be only a fragment of its pathway.

1. Uroporphyrinogen I carboxy-lyase (rxn03384_c0), EC 4.1.1.37
   4 H+ + UroporphyrinogenI <-> 4 CO2 + CoproporphyrinogenI  (cytosol)
   Genes: BVG12_RS19010
   KEGG R04972

2. S-Adenosyl-L-methionine:precorrin-4 C20-methyltransferase (rxn02775_c0), EC 2.1.1.130
   S-Adenosyl-L-methionine + Precorrin 2 <-> S-Adenosyl-homocysteine + H+ + Precorrin 3A  (cytosol)
   Genes: BVG12_RS09360
   KEGG R03948

3. cobalt-precorrin-4 methyltransferase (rxn04048_c0), EC 2.1.1.133
   S-Adenosyl-L-methionine + Cobalt-precorrin 4 <-> S-Adenosyl-homocysteine + H+ + Cobalt-precorrin 5  (cytosol)
   Genes: BVG12_RS09385
   KEGG R05810

4. S-adenosyl-L-methionine:precorrin-4 C11 methyltransferase (rxn03514_c0), EC 2.1.1.133
   S-Adenosyl-L-methionine + Precorrin 4 <-> S-Adenosyl-homocysteine + H+ + Precorrin 5  (cytosol)
   Genes: BVG12_RS09385
   KEGG R05181

5. S-Adenosyl-L-methionine:precorrin-3B C17-methyltransferase (rxn03513_c0), EC 2.1.1.131
   S-Adenosyl-L-methionine + Precorrin 3B <-> S-Adenosyl-homocysteine + 2 H+ + Precorrin 4  (cytosol)
   Genes: BVG12_RS09345
   KEGG R05180

6. precorrin-3B C17-methyltransferase (rxn04047_c0), EC 2.1.1.131
   S-Adenosyl-L-methionine + Cobalt-precorrin 3 <-> S-Adenosyl-homocysteine + Cobalt-precorrin 4  (cytosol)
   Genes: BVG12_RS09345
   KEGG R05809

7. 5-aminolevulinate hydro-lyase (adding 5-aminolevulinate and cyclizing; porphobilinogen-forming) (rxn00029_c0), EC 4.2.1.24
   2 5-Aminolevulinate -> 2 H2O + H+ + Porphobilinogen  (cytosol)
   Genes: BVG12_RS21980
   KEGG R00036

8. porphobilinogen:(4-[2-carboxyethyl]-3-[carboxymethyl]pyrrol-2-yl)methyltransferase (hydrolysing) (rxn00060_c0), EC 2.5.1.61, 4.3.1.8
   H2O + 4 Porphobilinogen -> 4 NH3 + Hydroxymethylbilane  (cytosol)
   Genes: BVG12_RS29500
   KEGG R00084

9. Hydroxymethylbilane hydro-lyase(cyclizing) (rxn02264_c0), EC 4.2.1.75
   Hydroxymethylbilane <-> H2O + UroporphyrinogenIII  (cytosol)
   Genes: BVG12_RS29510 and BVG12_RS29505
   KEGG R03165

10. Uroporphyrinogen-III carboxy-lyase (rxn02288_c0), EC 4.1.1.37
   4 H+ + UroporphyrinogenIII <-> 4 CO2 + CoproporphyrinogenIII  (cytosol)
   Genes: BVG12_RS19010
   KEGG R03197

11. Coproporphyrinogen:oxygen oxidoreductase(decarboxylating) (rxn02303_c0), EC 1.3.3.3
   O2 + 2 H+ + CoproporphyrinogenIII <-> 2 H2O + 2 CO2 + ProtoporphyrinogenIX  (cytosol)
   Genes: BVG12_RS15300
   KEGG R03220

12. Protoporphyrinogen-IX:oxygen oxidoreductase (rxn02304_c0), EC 1.3.3.4
   3 O2 + 2 ProtoporphyrinogenIX -> 6 H2O + 2 Protoporphyrin  (cytosol)
   KEGG R03222

13. protoheme ferro-lyase (protoporphyrin-forming) (rxn00224_c0), EC 4.99.1.1
   Protoporphyrin + Fe2+ <-> Heme + 2 H+  (cytosol)
   Genes: BVG12_RS17375
   KEGG R00310

14. protoheme IX farnesyltransferase (rxn08707_c0), EC 2.5.1.-
   H2O + Heme + Farnesyldiphosphate <-> PPi + H+ + hemeO  (cytosol)
   Genes: BVG12_RS24740
   KEGG R07411

15. L-threonine-O-3-phosphate carboxy-lyase (rxn04385_c0), EC 4.1.1.81
   H+ + L-Threonine phosphate -> CO2 + (R)-1-Aminopropan-2-yl phosphate  (cytosol)
   Genes: BVG12_RS23380
   KEGG R06530

16. adenosylcobyric acid:(R)-1-aminopropan-2-yl phosphate ligase (rxn04384_c0), EC 6.3.1.10
   ATP + (R)-1-Aminopropan-2-yl phosphate + Adenosylcobyric acid <-> ADP + Phosphate + H+ + Adenosyl cobinamide phosphate  (cytosol)
   Genes: BVG12_RS27215 and BVG12_RS23385
   KEGG R06529

17. Adenosyl cobinamide kinase (rxn03536_c0), EC 2.7.1.156
   ATP + Adenosyl cobinamide <-> ADP + H+ + Adenosyl cobinamide phosphate  (cytosol)
   Genes: BVG12_RS23390
   KEGG R05221

18. Adenosyl cobinamide phosphate guanyltransferase (rxn03537_c0), EC 2.7.7.62
   GTP + Adenosyl cobinamide phosphate <-> PPi + H+ + Adenosylcobinamide-GDP  (cytosol)
   Genes: BVG12_RS23390
   KEGG R05222

19. Adenosylcobalamin 5'-phosphate synthase (rxn03538_c0), EC 2.7.8.26
   alpha-Ribazole + Adenosylcobinamide-GDP <-> H+ + GMP + Calomide  (cytosol)
   Genes: BVG12_RS23425
   KEGG R05223

20. rxn04413 (rxn04413_c0), EC 2.7.1.156
   GTP + Adenosyl cobinamide <-> GDP + H+ + Adenosyl cobinamide phosphate  (cytosol)
   Genes: BVG12_RS23390
   KEGG R06558

21. (S)-4-Amino-5-oxopentanoate 4,5-aminomutase (rxn01629_c0), EC 5.4.3.8
   5-Aminolevulinate <-> L-Glutamate1-semialdehyde  (cytosol)
   Genes: BVG12_RS16090
   KEGG R02272

22. L-glutamate-semialdehyde: NADP+ oxidoreductase(L-glutamyl-tRNA(Glu)-forming) (rxn06591_c0), EC 1.2.1.70
   NADPH + H+ + L-Glutamyl-tRNA-Glu <-> NADP + L-Glutamate1-semialdehyde + tRNA-Glu  (cytosol)
   Genes: BVG12_RS20485
   KEGG R04109

23. L-Glutamate:tRNA(Glu) ligase (AMP-forming) (rxn06937_c0), EC 6.1.1.17, 6.1.1.24
   ATP + L-Glutamate + tRNA-Glu -> PPi + AMP + H+ + L-Glutamyl-tRNA-Glu  (cytosol)
   Genes: BVG12_RS10385
   KEGG R05578

24. precorrin-8X methylmutase (rxn04052_c0), EC 5.4.1.2, 5.4.99.60
   2 H+ + Cobalt-precorrin 8 <-> Cobyrinate  (cytosol)
   Genes: BVG12_RS09375
   KEGG R05814

25. cob(II)yrinic acid-a,c-diamide:FMN oxidoreductase (rxn11650_c0), EC 1.16.8.1
   FMNH2 + 2 Cob(II)yrinate diamide <-> FMN + 3 H+ + 2 Cob(I)yrinate diamide  (cytosol)
   Genes: BVG12_RS09410
   KEGG R05218

26. ATP:cob(I)yrinic acid-a,c-diamide Cobeta-adenosyltransferase (rxn03535_c0), EC 2.5.1.17
   ATP + H+ + Cob(I)yrinate diamide <-> Triphosphate + Adenosyl cobyrinate diamide  (cytosol)
   Genes: BVG12_RS23400
   KEGG R05220

27. ATP:cobinamide Cobeta-adenosyltransferase (rxn05029_c0), EC 2.5.1.17
   ATP + H+ + Cobinamide <-> Triphosphate + Adenosyl cobinamide  (cytosol)
   Genes: BVG12_RS23400
   KEGG R07268

28. adenosylcobyric acid:(R)-1-aminopropan-2-ol ligase (ADP-forming) (rxn05054_c0), EC 6.3.1.10
   ATP + 1-Aminopropan-2-ol + Adenosylcobyric acid <-> ADP + Phosphate + H+ + Adenosyl cobinamide  (cytosol)
   Genes: BVG12_RS27215 and BVG12_RS23385
   KEGG R07302

29. adenosylcobyric acid synthase (glutamine-hydrolysing) (rxn03540_c0), EC 6.3.5.10
   4 H2O + 4 ATP + 4 L-Glutamine + Adenosyl cobyrinate diamide <-> 4 ADP + 4 Phosphate + 4 L-Glutamate + 4 H+ + Adenosylcobyric acid  (cytosol)
   Genes: BVG12_RS23370
   KEGG R05225

30. Fe(II):oxygen oxidoreductase (rxn00056_c0), EC 1.16.3.1
   O2 + 4 H+ + 4 Fe2+ <-> 2 H2O + 4 fe3  (cytosol)
   Genes: BVG12_RS13040
   KEGG R00078

31. Nicotinate-nucleotide:dimethylbenzimidazole phospho-D-ribosyltransferase (rxn02897_c0), EC 2.4.2.21
   Nicotinate ribonucleotide + Dimethylbenzimidazole <-> H+ + Niacin + alpha-Ribazole 5'-phosphate  (cytosol)
   Genes: BVG12_RS23430
   KEGG R04148

32. alpha-ribazole 5-phosphate phosphatase (rxn03150_c0), EC 3.1.3.73
   H2O + alpha-Ribazole 5'-phosphate -> Phosphate + alpha-Ribazole  (cytosol)
   Genes: BVG12_RS23420
   KEGG R04594

33. Precorrin 8X 11,12-methylmutase (rxn03512_c0), EC 5.4.1.2, 5.4.99.61
   3 H+ + Precorrin 8 <-> Hydrogenobyrinate  (cytosol)
   Genes: BVG12_RS09375
   KEGG R05177

34. S-Adenosyl-L-methionine:uroporphyrin-III C-methyltransferase (rxn02774_c0), EC 1.3.1.76
   NAD + Precorrin 2 -> NADH + 2 H+ + Sirohydrochlorin  (cytosol)
   KEGG R03947

35. sirohydrochlorin cobalt-lyase (rxn04045_c0), EC 4.99.1.3
   Co2+ + Sirohydrochlorin <-> 2 H+ + Cobalt-precorrin 2  (cytosol)
   Genes: BVG12_RS09380
   KEGG R05807

36. S-Adenosyl-L-methionine:uroporphyrin-III C-methyltransferase (rxn02056_c0), EC 4.99.1.4
   Sirohydrochlorin + Fe2+ -> 2 H+ + Siroheme  (cytosol)
   KEGG R02864

Genes: BVG12_RS19010, BVG12_RS09385, BVG12_RS27215, BVG12_RS23385, BVG12_RS09360, BVG12_RS29500, BVG12_RS29510, BVG12_RS29505, BVG12_RS23400, BVG12_RS10385, BVG12_RS21980, BVG12_RS23380, BVG12_RS23390, BVG12_RS16090, BVG12_RS23370, BVG12_RS09375, BVG12_RS24740, BVG12_RS09380, BVG12_RS09410, BVG12_RS23420, BVG12_RS15300, BVG12_RS23425, BVG12_RS09345, BVG12_RS13040, BVG12_RS23430, BVG12_RS20485, BVG12_RS17375